Organism: Bos taurus
Category: Metabolic
Propagated by homology from PW020424

## Description
A triglyceride (TG, triacylglycerol, TAG, or triacylglyceride) is an ester derived from glycerol and three fatty acids. Triglycerides are the main constituents of body fat in humans and other animals, as well as vegetable fat. They are also present in the blood to enable the bidirectional transference of adipose fat and blood glucose from the liver, and are a major component of human skin oils. (Wikipedia) De novo biosynthesis of triglycerides is also known as the phosphatidic acid pathway, and it is mainly associated with the liver and adipose tissue. All membrane-localized enzymes are coloured dark green in the image. First, dihydroxyacetone phosphate (or glycerone phosphate) from glycolysis is used by the cytosolic enzyme glycerol-3-phosphate dehydrogenase [NAD(+)] to synthesize sn-glycerol 3-phosphate. Second, the mitochondrial outer membrane enzyme glycerol-3-phosphate acyltransferase esterifies an acyl-group to the sn-1 position of sn-glycerol 3-phosphate to form 1-acyl-sn-glycerol 3-phosphate (lysophosphatidic acid or LPA). The next three steps are localized to the endoplasmic reticulum membrane. The enzyme 1-acyl-sn-glycerol-3-phosphate acyltransferase converts LPA into phosphatidic acid (1,2-diacyl-sn-glycerol 3-phosphate) by esterifying an acyl-group to the sn-2 position of the glycerol backbone. Next, magnesium-dependent phosphatidate phosphatase catalyzes the conversion of phosphatidic acid into diacylglycerol. Last, the enzyme diacylglycerol O-acyltransferase synthesizes triacylglycerol from diacylglycerol and a fatty acyl-CoA.

## Reactions among these elements
1. Dihydroxyacetone phosphate + NADH => Glycerol 3-phosphate + NAD; catalyst: Glycerol-3-phosphate dehydrogenase [NAD(+)], cytoplasmic (GPD1)
2. Docosanoyl-CoA + Glycerol 3-phosphate => Coenzyme A + LysoPA(22:0/0:0); catalyst: Glycerol-3-phosphate acyltransferase (GNPAT)
3. LysoPA(22:0/0:0) + Stearoyl-CoA => Coenzyme A + PA(22:0/18:0); catalyst: 1-Acyl-sn-glycerol-3-phosphate acyltransferase (AGPAT1)
4. PA(22:0/18:0) + Water => DG(22:0/18:0/0:0) + Phosphate; catalyst: Phosphatidate phosphatase
5. DG(22:0/18:0/0:0) + Oleoyl-CoA => TG(22:0/18:0/18:1(9Z)) + Coenzyme A; catalyst: Diacylglycerol O-acyltransferase

## Proteins
Glycerol-3-phosphate dehydrogenase [NAD(+)], cytoplasmic (GPD1, Q5EA88)

## Metabolites
Coenzyme A; DG(22:0/18:0/0:0); Dihydroxyacetone phosphate; Docosanoyl-CoA; Glycerol 3-phosphate; Hydrogen Ion; LysoPA(22:0/0:0); NAD; NADH; Oleoyl-CoA; PA(22:0/18:0); Phosphate; Stearoyl-CoA; TG(22:0/18:0/18:1(9Z)); Water

Pathway: De Novo Triacylglycerol Biosynthesis TG(22:0/18:0/18:1(9Z)) (PW154789)